Nucleotide metabolism - Nitrosomonas europaea
KEGG pathway neu01232
Organism: Nitrosomonas europaea (Prokaryotes > Bacteria > Betaproteobacteria > Nitrosomonas)
The steps and any description are KEGG's general ones. This genome's genes are matched to them by orthology.
Class: Pathway map

## Deoxyribonucleotide biosynthesis, ADP/GDP/CDP/UDP => dATP/dGTP/dCTP/dUTP (module M00053, complete in this genome)
Step 1: ADP => dADP. dADP + Thioredoxin disulfide + H2O <=> Thioredoxin + ADP (R02017, EC 1.17.4.1). Catalysed by ribonucleoside-diphosphate reductase alpha chain: nrdA (NE2423); ribonucleoside-diphosphate reductase beta chain: nrdB (NE2422).
Step 2: dADP <=> dATP. ATP + dADP <=> ADP + dATP (R01137, EC 2.7.4.6). Catalysed by nucleoside-diphosphate kinase: ndk (NE0144).
Step 3: New starting compound: GDP => dGDP. dGDP + Thioredoxin disulfide + H2O <=> GDP + Thioredoxin (R02019, EC 1.17.4.1). Catalysed by ribonucleoside-diphosphate reductase alpha chain: nrdA; ribonucleoside-diphosphate reductase beta chain: nrdB.
Step 4: dGDP <=> dGTP. ATP + dGDP <=> ADP + dGTP (R01857, EC 2.7.4.6). Catalysed by nucleoside-diphosphate kinase: ndk.
Step 5: New starting compound: CDP => dCDP. dCDP + Thioredoxin disulfide + H2O <=> Thioredoxin + CDP (R02024, EC 1.17.4.1). Catalysed by ribonucleoside-diphosphate reductase alpha chain: nrdA; ribonucleoside-diphosphate reductase beta chain: nrdB.
Step 6: dCDP <=> dCTP. ATP + dCDP <=> ADP + dCTP (R02326, EC 2.7.4.6). Catalysed by nucleoside-diphosphate kinase: ndk.
Step 7: New starting compound: UDP <=> dUDP. dUDP + Thioredoxin disulfide + H2O <=> Thioredoxin + UDP (R02018, EC 1.17.4.1). Catalysed by ribonucleoside-diphosphate reductase alpha chain: nrdA; ribonucleoside-diphosphate reductase beta chain: nrdB.
Step 8: dUDP <=> dUTP. ATP + dUDP <=> ADP + dUTP (R02331, EC 2.7.4.6). Catalysed by nucleoside-diphosphate kinase: ndk.

## Pyrimidine deoxyribonucleotide biosynthesis, UDP => dTTP (module M00938, complete in this genome)
Step 1: UDP <=> dUDP. Reaction R02018 (nrdA, nrdB), as in step 7 of module M00053.
Step 2: dUDP <=> dUTP. Reaction R02331 (ndk), as in step 8 of module M00053.
Step 3: dUTP => dUMP. dUTP + H2O <=> dUMP + Diphosphate (R02100, EC 3.6.1.23). Catalysed by dUTP diphosphatase: dut (NE1462).
Step 4: dUMP => dTMP. dUMP + 5,10-Methylenetetrahydrofolate <=> Dihydrofolate + dTMP (R02101, EC 2.1.1.45). Catalysed by thymidylate synthase: thyB (NE0568).
Step 5: dTMP => dTDP. ATP + dTMP <=> ADP + dTDP (R02094, EC 2.7.4.9). Catalysed by dTMP kinase: tmk (NE2181).
Step 6: dTDP <=> dTTP. ATP + dTDP <=> ADP + dTTP (R02093, EC 2.7.4.6). Catalysed by nucleoside-diphosphate kinase: ndk.

## Guanine ribonucleotide biosynthesis, IMP => GDP,GTP (module M00050, complete in this genome)
Step 1: IMP => Xanthosine 5'-phosphate. IMP + NAD+ + H2O <=> Xanthosine 5'-phosphate + NADH + H+ (R01130, EC 1.1.1.205). Catalysed by IMP dehydrogenase: guaB (NE0095).
Step 2: Xanthosine 5'-phosphate => GMP. ATP + Xanthosine 5'-phosphate + Ammonia <=> AMP + Diphosphate + GMP (R01230, EC 6.3.5.2). Catalysed by GMP synthase (glutamine-hydrolysing): guaA (NE0094). Alternatively: ATP + Xanthosine 5'-phosphate + L-Glutamine + H2O <=> AMP + Diphosphate + GMP + L-Glutamate (R01231, EC 6.3.5.2). Catalysed by GMP synthase (glutamine-hydrolysing): guaA.
Step 3: GMP <=> GDP. ATP + GMP <=> ADP + GDP (R00332, EC 2.7.4.8). Catalysed by guanylate kinase: gmk (NE2254).
Step 4: GDP <=> GTP. ATP + GDP <=> ADP + GTP (R00330, EC 2.7.4.6). Catalysed by nucleoside-diphosphate kinase: ndk.

## Pyrimidine ribonucleotide biosynthesis, UMP => UDP/UTP,CDP/CTP (module M00052, complete in this genome)
Step 1: UMP <=> UDP. ATP + UMP <=> ADP + UDP (R00158, EC 2.7.4.22). Catalysed by uridylate kinase: pyrH (NE1716).
Step 2: UDP <=> UTP. ATP + UDP <=> ADP + UTP (R00156, EC 2.7.4.6). Catalysed by nucleoside-diphosphate kinase: ndk.
Step 3: UTP => CTP. ATP + UTP + Ammonia <=> ADP + Orthophosphate + CTP (R00571, EC 6.3.4.2). Catalysed by CTP synthase: pyrG (NE1045). Alternatively: ATP + UTP + L-Glutamine + H2O <=> ADP + Orthophosphate + CTP + L-Glutamate (R00573, EC 6.3.4.2). Catalysed by CTP synthase: pyrG.
Step 4: CTP <=> CDP. ATP + CDP <=> ADP + CTP (R00570, EC 2.7.4.6). Catalysed by nucleoside-diphosphate kinase: ndk.

## Adenine ribonucleotide biosynthesis, IMP => ADP,ATP (module M00049, complete in this genome)
Step 1: IMP => N6-(1,2-Dicarboxyethyl)-AMP. GTP + IMP + L-Aspartate <=> GDP + Orthophosphate + N6-(1,2-Dicarboxyethyl)-AMP (R01135, EC 6.3.4.4). Catalysed by adenylosuccinate synthase: purA (NE1281).
Step 2: N6-(1,2-Dicarboxyethyl)-AMP => AMP. N6-(1,2-Dicarboxyethyl)-AMP <=> Fumarate + AMP (R01083, EC 4.3.2.2). Catalysed by adenylosuccinate lyase: NE1951.
Step 3: AMP <=> ADP. ATP + AMP <=> 2 ADP (R00127, EC 2.7.4.3). Catalysed by adenylate kinase: adk (NE1933).
Step 4: ADP <=> ATP. ATP + NDP <=> ADP + Nucleoside triphosphate (R00331, EC 2.7.4.6). Catalysed by nucleoside-diphosphate kinase: ndk.

## Adenine ribonucleotide degradation, AMP => Urate (module M00958, partly present)
Step 1: AMP => IMP. Reaction R00181. No gene is listed for this step.
Step 2: IMP => Inosine. IMP + H2O <=> Inosine + Orthophosphate (R01126, EC 3.1.3.5). Catalysed by 5'/3'-nucleotidase: surE (NE0950).
Step 3: From the substrate of step 1: AMP => Adenosine. AMP + H2O <=> Adenosine + Orthophosphate (R00183, EC 3.1.3.5). Catalysed by 5'/3'-nucleotidase: surE.
Step 4: Adenosine => Inosine. Adenosine + H2O <=> Inosine + Ammonia (R01560, EC 3.5.4.4). Catalysed by purine-nucleoside/S-methyl-5'-thioadenosine phosphorylase / adenosine deaminase: NE1654.
Step 5: Inosine <=> Hypoxanthine. Inosine + Orthophosphate <=> Hypoxanthine + alpha-D-Ribose 1-phosphate (R01863, EC 2.4.2.1). Catalysed by purine-nucleoside/S-methyl-5'-thioadenosine phosphorylase / adenosine deaminase: NE1654.
Step 6: Hypoxanthine => Xanthine. Reaction R01768 or R01769. No gene is listed for this step.
Step 7: Xanthine => Urate. Reaction R02103 or R02107. No gene is listed for this step.

## Guanine ribonucleotide degradation, GMP => Urate (module M00959, partly present)
Step 1: GMP => Guanosine. GMP + H2O <=> Guanosine + Orthophosphate (R01227, EC 3.1.3.5). Catalysed by 5'/3'-nucleotidase: surE.
Step 2: Guanosine <=> Guanine. Guanosine + Orthophosphate <=> Guanine + alpha-D-Ribose 1-phosphate (R02147, EC 2.4.2.1). Catalysed by purine-nucleoside/S-methyl-5'-thioadenosine phosphorylase / adenosine deaminase: NE1654.
Step 3: Guanine => Xanthine. Reaction R01676. No gene is listed for this step.
Step 4: Xanthine => Urate. Reaction R02103 or R02107. No gene is listed for this step.

## Further reactions
Adenine <=> AMP. AMP + Diphosphate <=> Adenine + 5-Phospho-alpha-D-ribose 1-diphosphate (R00190, EC 2.4.2.7). Catalysed by adenine phosphoribosyltransferase: apt (NE0181).
dGTP => Deoxyguanosine. dGTP + H2O <=> Deoxyguanosine + Triphosphate (R01856, EC 3.1.5.1). Catalysed by dGTPase: dgt (NE1982).
dGMP => Deoxyguanosine. dGMP + H2O <=> Deoxyguanosine + Orthophosphate (R01968, EC 3.1.3.5). Catalysed by 5'/3'-nucleotidase: surE.
dGMP <=> dGDP. ATP + dGMP <=> ADP + dGDP (R02090, EC 2.7.4.8). Catalysed by guanylate kinase: gmk.
Uracil => UMP. UMP + Diphosphate <=> Uracil + 5-Phospho-alpha-D-ribose 1-diphosphate (R00966, EC 2.4.2.9). Catalysed by pyrimidine operon attenuation protein / uracil phosphoribosyltransferase: pyrR (NE1666).
UMP => Uridine. UMP + H2O <=> Uridine + Orthophosphate (R00963, EC 3.1.3.5). Catalysed by 5'/3'-nucleotidase: surE.
CMP => Cytidine. CMP + H2O <=> Cytidine + Orthophosphate (R00511, EC 3.1.3.5). Catalysed by 5'/3'-nucleotidase: surE.
CMP <=> CDP. ATP + CMP <=> ADP + CDP (R00512, EC 2.7.4.25). Catalysed by CMP/dCMP kinase: cmk (NE1963).
dUMP => dUDP. ATP + dUMP <=> ADP + dUDP (R02098, EC 2.7.4.9). Catalysed by dTMP kinase: tmk.
dUMP => Deoxyuridine. dUMP + H2O <=> Deoxyuridine + Orthophosphate (R02102, EC 3.1.3.5). Catalysed by 5'/3'-nucleotidase: surE.
dCMP => Deoxycytidine. dCMP + H2O <=> Deoxycytidine + Orthophosphate (R01664, EC 3.1.3.5). Catalysed by 5'/3'-nucleotidase: surE.
dCMP <=> dCDP. ATP + dCMP <=> ADP + dCDP (R01665, EC 2.7.4.25). Catalysed by CMP/dCMP kinase: cmk.
dCTP => dUTP. dCTP + H2O <=> dUTP + Ammonia (R02325, EC 3.5.4.13). Catalysed by dCTP deaminase: NE0623.
dTMP => Thymidine. dTMP + H2O <=> Thymidine + Orthophosphate (R01569, EC 3.1.3.5). Catalysed by 5'/3'-nucleotidase: surE.
dTTP => dTMP. dTTP + H2O <=> dTMP + Diphosphate (R11323, EC 3.6.1.-). Catalysed by nucleoside triphosphate pyrophosphatase: NE0356.
Adenosine <=> AMP. ATP + Adenosine <=> ADP + AMP (R00185, EC 2.7.1.20). Catalysed by adenosine kinase: NE0611.
Adenosine <=> Adenine. Adenosine + Orthophosphate <=> Adenine + alpha-D-Ribose 1-phosphate (R01561, EC 2.4.2.1). Catalysed by purine-nucleoside/S-methyl-5'-thioadenosine phosphorylase / adenosine deaminase: NE1654.
Xanthosine 5'-phosphate => Xanthosine. Xanthosine 5'-phosphate + H2O <=> Xanthosine + Orthophosphate (R02719, EC 3.1.3.5). Catalysed by 5'/3'-nucleotidase: surE.
UTP => UMP. UTP + H2O <=> UMP + Diphosphate (R00662, EC 3.6.1.-). Catalysed by nucleoside triphosphate pyrophosphatase: NE0356.
CTP => CMP. CTP + H2O <=> CMP + Diphosphate (R00515, EC 3.6.1.-). Catalysed by nucleoside triphosphate pyrophosphatase: NE0356.
XTP => Xanthosine 5'-phosphate. XTP + H2O <=> Xanthosine 5'-phosphate + Diphosphate (R02720, EC 3.6.1.66). Catalysed by XTP/dITP diphosphohydrolase: NE0277.
dIDP <=> dITP. ATP + dIDP <=> ADP + dITP (R03530, EC 2.7.4.6). Catalysed by nucleoside-diphosphate kinase: ndk.
dITP => 2'-Deoxyinosine 5'-phosphate. dITP + H2O <=> 2'-Deoxyinosine 5'-phosphate + Diphosphate (R03531, EC 3.6.1.66). Catalysed by XTP/dITP diphosphohydrolase: NE0277.
2'-Deoxyinosine 5'-phosphate => Deoxyinosine. 2'-Deoxyinosine 5'-phosphate + H2O <=> Deoxyinosine + Orthophosphate (R12958, EC 3.1.3.5). Catalysed by 5'/3'-nucleotidase: surE.
IDP <=> ITP. ATP + IDP <=> ADP + ITP (R00722, EC 2.7.4.6). Catalysed by nucleoside-diphosphate kinase: ndk.
dAMP <=> dADP. ATP + dAMP <=> ADP + dADP (R01547, EC 2.7.4.3). Catalysed by adenylate kinase: adk.
dAMP => Deoxyadenosine. dAMP + H2O <=> Deoxyadenosine + Orthophosphate (R02088, EC 3.1.3.5). Catalysed by 5'/3'-nucleotidase: surE.

## Modules complete in this genome
Adenine ribonucleotide biosynthesis, IMP => ADP,ATP (M00049)
Guanine ribonucleotide biosynthesis, IMP => GDP,GTP (M00050)
Pyrimidine ribonucleotide biosynthesis, UMP => UDP/UTP,CDP/CTP (M00052)
Deoxyribonucleotide biosynthesis, ADP/GDP/CDP/UDP => dATP/dGTP/dCTP/dUTP (M00053)
Pyrimidine deoxyribonucleotide biosynthesis, UDP => dTTP (M00938)
